One subsystem of SRR9220208.asm1 (Gibbons-Lab/2021_microbiome_course_data), a genome-scale metabolic model of an organism or community that the file does not name: 3 reactions and 3 genes.
The model file names no subsystems; reactions are grouped by the subsystem or pathway that their identifiers have in BiGG, VMH, KEGG or MetaCyc, so a group may be only a fragment of its pathway.

- DCMP + H2O + H+ → DUMP + Ammonium in the cytosol. DCMP deaminase (EC 3.5.4.12), encoded by k141_7_16.
- 5,6-dihydrouracil + H2O → N-Carbamoyl-beta-alanine + H+ in the cytosol. Dihydropyrimidinase (EC 3.5.2.2), encoded by k141_20_10.
- H+ + IDP + Phosphoenolpyruvate → ITP + Pyruvate in the cytosol. Pyruvate kinase(5) (EC 2.7.1.40), encoded by k141_88_18.

Genes: k141_7_16, k141_20_10, k141_88_18

Subsystem: Pyrimidine metabolism